33036.0 (lanl/friendlyNets): Valine, leucine and isoleucine degradation
Organism: Anaerococcus tetradius
4 reactions and 2 genes.
The model file names no subsystems; reactions are grouped by the subsystem or pathway that their identifiers have in BiGG, VMH, KEGG or MetaCyc, so a group may be only a fragment of its pathway.

reaction | equation | compartment | EC | gene rule | PMID
rxn01575_c0: L-Isoleucine:2-oxoglutarate aminotransferase | 2-Oxoglutarate + L-Isoleucine <-> 3MOP + L-Glutamate | cytosol | 2.6.1.42 | WP_060928825.1 | -
rxn00903_c0: L-Valine:2-oxoglutarate aminotransferase | L-Valine + 2-Oxoglutarate <-> L-Glutamate + 3-Methyl-2-oxobutanoate | cytosol | 2.6.1.42, 2.6.1.6 | WP_060928825.1 | -
rxn00806_c0: L-Leucine:2-oxoglutarate aminotransferase | 2-Oxoglutarate + L-Leucine <-> 4MOP + L-Glutamate | cytosol | 2.6.1.42, 2.6.1.6, 2.6.1.67 | WP_060928825.1 | -
rxn00676_c0: acetyl-CoA:propanoyl-CoA 2-C-acetyltransferase | Acetyl-CoA + Propionyl-CoA <-> 2-Methylacetoacetyl-CoA + CoA | cytosol | 2.3.1.16, 2.3.1.9 | WP_004836927.1 | -